Drug metabolism - cytochrome P450 in Ligilactobacillus murinus DSM 20452 = NBRC 14221
Subsystem of Lactobacillus murinus DSM 20452 = NBRC 14221 (Tjmoutinho/Lactobacillus), a genome-scale metabolic model of Ligilactobacillus murinus DSM 20452 = NBRC 14221. It holds 3 reactions and 5 genes.
The model file names no subsystems; reactions are grouped by the subsystem or pathway that their identifiers have in BiGG, VMH, KEGG or MetaCyc, so a group may be only a fragment of its pathway.

reaction | equation | compartment | EC | gene rule | PMID
4-hydroxy-5-phenyltetrahydro-1,3-oxazin-2-one:NAD+ oxidoreductase | NAD + 4-Hydroxy-5-phenyltetrahydro-1,3-oxazin-2-one <=> NADH + H+ + 5-Phenyl-1,3-oxazinane-2,4-dione | cytosol | 1.1.1.1 | 1423772_._4_._peg_._1296 or 1423772_._4_._peg_._1564 or 1423772_._4_._peg_._1963 or 1423772_._4_._peg_._1964 or 1423772_._4_._peg_._1994 | -
alcophosphamide:NAD+ oxidoreductase | NADH + H+ + Aldophosphamide <=> NAD + Alcophosphamide | cytosol | 1.1.1.1 | 1423772_._4_._peg_._1296 or 1423772_._4_._peg_._1564 or 1423772_._4_._peg_._1963 or 1423772_._4_._peg_._1964 or 1423772_._4_._peg_._1994 | -
2-phenyl-1,3-propanediol monocarbamate:NAD+ oxidoreductase | NAD + 2-Phenyl-1,3-propanediol monocarbamate <=> NADH + H+ + 3-Carbamoyl-2-phenylpropionaldehyde | cytosol | 1.1.1.1 | 1423772_._4_._peg_._1296 or 1423772_._4_._peg_._1564 or 1423772_._4_._peg_._1963 or 1423772_._4_._peg_._1964 or 1423772_._4_._peg_._1994 | -

Genes: 1423772_._4_._peg_._1296, 1423772_._4_._peg_._1564, 1423772_._4_._peg_._1963, 1423772_._4_._peg_._1964, 1423772_._4_._peg_._1994